Pathway: Starch and sucrose metabolism - Thermus thermophilus SG0.5JP17-16
KEGG pathway tts00500
Organism: Thermus thermophilus SG0.5JP17-16 (Prokaryotes > Bacteria > Deinococcota > Thermus)
Projected from a reference pathway through KEGG orthologs, so not all of it need apply to this organism.
Class: Metabolism > Carbohydrate metabolism

[Glycogen biosynthesis, glucose-1P => glycogen/starch (module M00854, complete in this genome)]
(1) D-Glucose 1-phosphate => UDP-glucose. Reaction R00289. No gene is listed for this step.
(2) UDP-glucose => Amylose. Reaction R00292. No gene is listed for this step.
(3) From the substrate of step 1: D-Glucose 1-phosphate => ADP-glucose. ATP + D-Glucose 1-phosphate <=> Diphosphate + ADP-glucose (R00948, EC 2.7.7.27). Catalysed by glucose-1-phosphate adenylyltransferase: Ththe16_0357.
(4) ADP-glucose => Amylose. ADP-glucose + Amylose <=> ADP + Amylose (R02421, EC 2.4.1.21). Catalysed by starch synthase: Ththe16_0361.
(5) Amylose <=> Starch (R02110, EC 2.4.1.18). Catalysed by 1,4-alpha-glucan branching enzyme: Ththe16_1904.

[Glycogen degradation, glycogen => glucose-6P (module M00855, partly present)]
(1) Starch => D-Glucose 1-phosphate. Starch + Orthophosphate <=> Amylose + D-Glucose 1-phosphate (R02111, EC 2.4.1.1). Catalysed by glycogen phosphorylase: Ththe16_1186; 4-alpha-glucanotransferase: Ththe16_1275.
(2) D-Glucose 1-phosphate <=> D-Glucose 6-phosphate (R08639, EC 5.4.2.2). Catalysed by phosphoglucomutase: Ththe16_0024.

[Further reactions]
  D-Glucose => D-Glucose 6-phosphate. ATP + D-Glucose <=> ADP + D-Glucose 6-phosphate (R00299, EC 2.7.1.2). Catalysed by glucokinase: Ththe16_0086.
  D-Glucose 6-phosphate <=> D-Fructose 6-phosphate (R00771, EC 5.3.1.9). Catalysed by glucose-6-phosphate isomerase: Ththe16_0108.
  UDP-glucose + D-Glucose 6-phosphate => alpha,alpha'-Trehalose 6-phosphate. UDP-glucose + alpha-D-Glucose 6-phosphate <=> UDP + alpha,alpha'-Trehalose 6-phosphate (R02737, EC 2.4.1.15). Catalysed by trehalose 6-phosphate synthase/phosphatase: Ththe16_0478.
  alpha,alpha'-Trehalose 6-phosphate => alpha,alpha-Trehalose. alpha,alpha'-Trehalose 6-phosphate + H2O <=> alpha,alpha-Trehalose + Orthophosphate (R02778, EC 3.1.3.12). Catalysed by trehalose 6-phosphate phosphatase: Ththe16_0477; trehalose 6-phosphate synthase/phosphatase: Ththe16_0478.
  Cellobiose => D-Glucose. Cellobiose + H2O <=> 2 D-Glucose (R00306, EC 3.2.1.21). Catalysed by beta-glucosidase: Ththe16_2282.
  Cellodextrin => Cellobiose + D-Glucose. Cellodextrin + (n-2) H2O <=> (n-2) D-Glucose + Cellobiose (R02887, EC 3.2.1.21). Catalysed by beta-glucosidase: Ththe16_2282.
  Starch <=> Dextrin + Maltose (R02112, EC 3.2.1.1, 3.2.1.133). Catalysed by cyclomaltodextrinase / maltogenic alpha-amylase / neopullulanase: Ththe16_1581; maltose alpha-D-glucosyltransferase / alpha-amylase: Ththe16_0476.
  Maltose => D-Glucose. Maltose + H2O <=> 2 D-Glucose (R00028, EC 3.2.1.20). Catalysed by alpha-glucosidase: Ththe16_0482, Ththe16_1666.
  Maltose <=> alpha,alpha-Trehalose (R01557, EC 5.4.99.16). Catalysed by maltose alpha-D-glucosyltransferase / alpha-amylase: Ththe16_0476.
  Maltose => D-Glucose + Amylose. Amylose + n D-Glucose <=> n Maltose (R05196, EC 2.4.1.25). Catalysed by 4-alpha-glucanotransferase: Ththe16_1275.
  Cyclomaltodextrin => Maltodextrin. Cyclomaltodextrin + H2O <=> Maltodextrin (R03122, EC 3.2.1.54). Catalysed by cyclomaltodextrinase / maltogenic alpha-amylase / neopullulanase: Ththe16_1581.
  Maltodextrin => Maltose. Maltodextrin + H2O <=> Maltose (R11262, EC 3.2.1.1, 3.2.1.133). Catalysed by cyclomaltodextrinase / maltogenic alpha-amylase / neopullulanase: Ththe16_1581; maltose alpha-D-glucosyltransferase / alpha-amylase: Ththe16_0476.
  Sucrose => D-Glucose + D-Fructose. Sucrose + H2O <=> D-Fructose + D-Glucose (R00801, EC 3.2.1.20). Catalysed by alpha-glucosidase: Ththe16_0482, Ththe16_1666.
  D-Fructose => D-Fructose 6-phosphate. ATP + D-Fructose <=> ADP + D-Fructose 6-phosphate (R00760, EC 2.7.1.4). Catalysed by fructokinase: Ththe16_1011.
  beta-D-Glucoside => D-Glucose. beta-D-Glucoside + H2O <=> D-Glucose + ROH (R03527, EC 3.2.1.21). Catalysed by beta-glucosidase: Ththe16_2282.

[Modules complete in this genome]
  Glycogen biosynthesis, glucose-1P => glycogen/starch (M00854)
